Transport, lipid particle in Yarrowia lipolytica
Subsystem of v4.1.2 (Halion1/dFBA-Y.lipo), a genome-scale metabolic model of Yarrowia lipolytica. It holds 3 reactions.

1. diglyceride transport, cytoplasm-lipid particle
   diglyceride [cytoplasm] <=> diglyceride [lipid particle]
   Note: Collapsed lipid metabolism

2. linoleoyl-CoA transport, cytoplasm-lipid particle
   linoleoyl-CoA [cytoplasm] <=> linoleoyl-CoA [lipid particle]
   Note: Manual curation from iYali4

3. octadecenoate (n-C18:1) transport
   linoleate [cytoplasm] <=> linoleate [lipid particle]
   Note: Manual curation from iYali4